One subsystem of RPal_CGA009_base (Unsaif/metabolic_modelling_advancements), a genome-scale metabolic model of an organism or community that the file does not name: 27 reactions and 20 genes.
The model file names no subsystems; reactions are grouped by the subsystem or pathway that their identifiers have in BiGG, VMH, KEGG or MetaCyc, so a group may be only a fragment of its pathway.

reaction | equation | compartment | EC | gene rule | PMID
Acetaldehyde reversible transport | Acetaldehyde [extracellular space] <=> Acetaldehyde [cytosol] | several | - | none (spontaneous) | -
L arganine reversible transport via proton symport | L-Arginine [extracellular space] + H+ [extracellular space] => L-Arginine [cytosol] + H+ [cytosol] | several | - | WP_011156155.1 | -
Aspartate transport via proton symport (2 H) | L-Aspartate [extracellular space] + 2 H+ [extracellular space] => L-Aspartate [cytosol] + 2 H+ [cytosol] | several | - | WP_011157998.1 | -
Benzoate transport (diffusion) | Benzoate [extracellular space] <=> Benzoate [cytosol] | several | - | none (spontaneous) | -
CO2 transporter via diffusion | CO2 [extracellular space] <=> CO2 [cytosol] | several | - | none (spontaneous) | -
Deoxycytidine transport in via proton symport | Deoxycytidine [extracellular space] + H+ [extracellular space] => Deoxycytidine [cytosol] + H+ [cytosol] | several | - | WP_011157723.1 | -
D lactate transport via proton symport | H+ [extracellular space] + D-Lactate [extracellular space] <=> H+ [cytosol] + D-Lactate [cytosol] | several | - | WP_011156700.1 | -
Deoxyribose transport via ABC system | ATP [cytosol] + H2O [cytosol] + Deoxyribose [extracellular space] => ADP [cytosol] + H+ [cytosol] + Phosphate [cytosol] + Deoxyribose [cytosol] | several | - | - | -
Fumarate transport via proton symport (2 H) | Fumarate [extracellular space] + 2 H+ [extracellular space] => Fumarate [cytosol] + 2 H+ [cytosol] | several | - | WP_011157998.1 | -
Glycolate transport via proton symport, reversible | Glycolate [extracellular space] + H+ [extracellular space] <=> Glycolate [cytosol] + H+ [cytosol] | several | - | WP_011156700.1 | -
H2O transport via diffusion | H2O [extracellular space] <=> H2O [cytosol] | several | - | WP_011158035.1 (can also be spontaneous) | -
H2St | Hydrogen sulfide [extracellular space] <=> Hydrogen sulfide [cytosol] | several | - | none (spontaneous) | -
Potassium reversible transport  via proton symport | H+ [extracellular space] + Potassium [extracellular space] => H+ [cytosol] + Potassium [cytosol] | several | - | WP_011157822.1 or WP_012495348.1 | -
L lactate reversible transport via proton symport | H+ [extracellular space] + L-Lactate [extracellular space] <=> H+ [cytosol] + L-Lactate [cytosol] | several | - | WP_011156643.1 or WP_011156700.1 | -
Malate transport via proton symport (2 H) | 2 H+ [extracellular space] + L-Malate [extracellular space] => 2 H+ [cytosol] + L-Malate [cytosol] | several | - | WP_011157998.1 | -
Melibiose transport in via symport | H+ [extracellular space] + Melibiose [extracellular space] => H+ [cytosol] + Melibiose [cytosol] | several | - | - | -
Sodium proton antiporter  HNA is 11 | Sodium [cytosol] + H+ [extracellular space] => H+ [cytosol] + Sodium [extracellular space] | several | - | WP_011156088.1 or WP_011158340.1 or WP_011158341.1 or WP_011158342.1 or WP_011158343.1 or WP_011158344.1 or WP_012496254.1 | -
Ammonia reversible transport | Ammonium [extracellular space] <=> Ammonium [cytosol] | several | - | WP_011155841.1 (can also be spontaneous) | -
O2 transport  diffusion | O2 [extracellular space] <=> O2 [cytosol] | several | - | none (spontaneous) | -
Phosphate reversible transport via symport | H+ [extracellular space] + Phosphate [extracellular space] <=> H+ [cytosol] + Phosphate [cytosol] | several | - | WP_011157834.1 | -
L proline reversible transport via proton symport | H+ [extracellular space] + L-Proline [extracellular space] <=> H+ [cytosol] + L-Proline [cytosol] | several | - | WP_011156602.1 | -
Pyruvate transport in via proton symport | H+ [extracellular space] + Pyruvate [extracellular space] <=> H+ [cytosol] + Pyruvate [cytosol] | several | - | WP_011156643.1 | -
Spermidine transport out via proton antiport | Spermidine [cytosol] + H+ [extracellular space] => H+ [cytosol] + Spermidine [extracellular space] | several | - | WP_011158639.1 | -
Succinate transport via proton symport (2 H) | 2 H+ [extracellular space] + Succinate [extracellular space] => 2 H+ [cytosol] + Succinate [cytosol] | several | - | WP_011157998.1 | -
Succinate transport via proton symport | H+ [extracellular space] + Succinate [extracellular space] <=> H+ [cytosol] + Succinate [cytosol] | several | - | WP_011156120.1 | -
Uridine transport in via proton symport | H+ [extracellular space] + Uridine [extracellular space] => H+ [cytosol] + Uridine [cytosol] | several | - | WP_011157723.1 | -
Xanthosine transport in via proton symport | H+ [extracellular space] + Xanthosine [extracellular space] <=> H+ [cytosol] + Xanthosine [cytosol] | several | - | - | -

Genes: WP_011156155.1, WP_011157998.1, WP_011157723.1, WP_011156700.1, WP_011158035.1, WP_011157822.1, WP_012495348.1, WP_011156643.1, WP_011156088.1, WP_011158340.1, WP_011158341.1, WP_011158342.1, WP_011158343.1, WP_011158344.1, WP_012496254.1, WP_011155841.1, WP_011157834.1, WP_011156602.1, WP_011158639.1, WP_011156120.1

Subsystem: Transport, extracellular